Cofactor and Prosthetic Group Biosynthesis in Bacteroides fragilis YCH46
Subsystem of KBase model GCF_000009925.1, a genome-scale metabolic model of Bacteroides fragilis YCH46. It holds 5 reactions and 5 genes.
The model file names no subsystems; reactions are grouped by the subsystem or pathway that their identifiers have in BiGG, VMH, KEGG or MetaCyc, so a group may be only a fragment of its pathway.

1. 2C-methyl-D-erythritol 2,4 cyclodiphosphate dehydratase (rxn05293_c0)
   NADH + H+ + 2-C-methyl-D-erythritol2-4-cyclodiphosphate → H2O + NAD + 1-Hydroxy-2-methyl-2-butenyl 4-diphosphate  (cytosol)
   Genes: BF4365

2. thiazole phosphate synthesis (rxn09310_c0)
   ATP + L-Tyrosine + L-Cysteine + 1-deoxy-D-xylulose5-phosphate → H2O + CO2 + PPi + AMP + L-Alanine + 2 H+ + 4-Methyl-5--2-phosphoethyl-thiazole + 4-Hydroxy-benzylalcohol  (cytosol)
   Genes: BF2534 and BF2528 and BF2530

3. Cobalt-precorrin-2 C(20)-methyltransferase (rxn04046_c0), EC 2.1.1.151
   S-Adenosyl-L-methionine + 2 H+ + Cobalt-precorrin 2 ⇌ S-Adenosyl-homocysteine + Cobalt-precorrin 3  (cytosol)
   Genes: BF2191

4. S-adenosylmethione:2-demethylmenaquinone methyltransferase (rxn10094_c0)
   S-Adenosyl-L-methionine + 2-Demethylmenaquinone 8 → S-Adenosyl-homocysteine + H+ + Menaquinone 8  (cytosol)

5. 4-amino-2-methyl-5-phosphomethylpyrimidine synthetase (rxn08131_c0)
   H2O + NAD + AIR → NADH + 2 Formate + 4 H+ + 4-Amino-5-phosphomethyl-2-methylpyrimidine  (cytosol)